Purine metabolism in Microcystis aeruginosa NIES-843
Subsystem of KBase model GCF_000010625.1, a genome-scale metabolic model of Microcystis aeruginosa NIES-843. It holds 36 reactions and 41 genes.
The model file names no subsystems; reactions are grouped by the subsystem or pathway that their identifiers have in BiGG, VMH, KEGG or MetaCyc, so a group may be only a fragment of its pathway.

1. guanosine-3',5'-bis(diphosphate) 3'-diphosphohydrolase, EC 3.1.7.2
   H2O + Guanosine 3',5'-bis(diphosphate) => PPi + GDP  (cytosol)
   Genes: MAE_RS23130

2. ATP:AMP phosphotransferase, EC 2.7.4.3
   ATP + AMP + H+ <=> 2 ADP  (cytosol)
   Genes: MAE_RS24935

3. 1-(5-Phospho-D-ribosyl)-5-amino-4-imidazolecarboxylate carboxy-lyase, EC 4.1.1.21
   H+ + 5'-Phosphoribosyl-4-carboxy-5-aminoimidazole => CO2 + AIR  (cytosol)
   Genes: (MAE_RS00035 and MAE_RS00975) or MAE_RS00975 or MAE_RS00035

4. 2-(Formamido)-N1-(5-phosphoribosyl)acetamidine cyclo-ligase (ADP-forming), EC 6.3.3.1
   ATP + 5'-Phosphoribosylformylglycinamidine <=> ADP + Phosphate + H+ + AIR  (cytosol)
   Genes: MAE_RS19215

5. rxn04457
   5-Hydroxy-2-oxo-4-ureido-2,5-dihydro-1H-imidazole-5-carboxylate => CO2 + (R)-Allantoin  (cytosol)

6. AMP:diphosphate phospho-D-ribosyltransferase, EC 2.4.2.7, 2.4.2.8
   PRPP + Adenine => PPi + AMP + H+  (cytosol)
   Genes: MAE_RS17565

7. 5-phosphoribosylamine:diphosphate phospho-alpha-D-ribosyltransferase (glutamate-amidating), EC 2.4.2.14
   H2O + L-Glutamine + PRPP => PPi + L-Glutamate + H+ + 5-Phosphoribosylamine  (cytosol)
   Genes: MAE_RS06775

8. 5-Phospho-D-ribosylamine:glycine ligase (ADP-forming), EC 6.3.4.13
   ATP + Glycine + 5-Phosphoribosylamine => ADP + Phosphate + H+ + GAR  (cytosol)
   Genes: MAE_RS10095

9. 10-Formyltetrahydrofolate:5'-phosphoribosylglycinamide formyltransferase, EC 2.1.2.2
   10-Formyltetrahydrofolate + GAR <=> H+ + Tetrahydrofolate + N-Formyl-GAR  (cytosol)
   Genes: MAE_RS27320

10. 10-Formyltetrahydrofolate:5'-phosphoribosyl-5-amino-4-imidazolecarboxamide formyltransferase, EC 2.1.2.3
   10-Formyltetrahydrofolate + AICAR <=> Tetrahydrofolate + FAICAR  (cytosol)
   Genes: MAE_RS27245

11. IMP 1,2-hydrolase (decyclizing), EC 2.1.2.3, 3.5.4.10
   H2O + IMP <=> FAICAR  (cytosol)
   Genes: MAE_RS27245

12. 5'-Phosphoribosylformylglycinamide:L-glutamine amido-ligase (ADP-forming), EC 6.3.5.3
   H2O + ATP + L-Glutamine + N-Formyl-GAR => ADP + Phosphate + L-Glutamate + H+ + 5'-Phosphoribosylformylglycinamidine  (cytosol)
   Genes: MAE_RS06780 and MAE_RS25075 and MAE_RS25070

13. ATP:GDP phosphotransferase, EC 2.7.4.6
   ATP + GDP <=> ADP + GTP  (cytosol)
   Genes: MAE_RS24705

14. IMP:L-aspartate ligase (GDP-forming), EC 6.3.4.4
   GTP + L-Aspartate + IMP => Phosphate + GDP + 2 H+ + Adenylosuccinate  (cytosol)
   Genes: MAE_RS08580

15. N6-(1,2-dicarboxyethyl)AMP AMP-lyase (fumarate-forming), EC 4.3.2.2
   Adenylosuccinate <=> AMP + Fumarate  (cytosol)
   Genes: MAE_RS13130

16. 1-(5'-Phosphoribosyl)-5-amino-4-(N-succinocarboxamide)-imidazole AMP-lyase, EC 4.3.2.2
   SAICAR <=> H+ + Fumarate + AICAR  (cytosol)
   Genes: MAE_RS13130

17. ATP:(d)GMP phosphotransferase, EC 2.7.4.12, 2.7.4.8
   ATP + H+ + dGMP <=> ADP + dGDP  (cytosol)
   Genes: MAE_RS05230

18. ATP:dGDP phosphotransferase, EC 2.7.4.6
   ATP + dGDP <=> ADP + dGTP  (cytosol)
   Genes: MAE_RS24705

19. 1-(5-Phosphoribosyl)-5-amino-4-carboxyimidazole:L-aspartate ligase (ADP-forming), EC 6.3.2.6
   ATP + L-Aspartate + 5'-Phosphoribosyl-4-carboxy-5-aminoimidazole => ADP + Phosphate + H+ + SAICAR  (cytosol)
   Genes: MAE_RS13595

20. ATP:IDP phosphotransferase, EC 2.7.4.6
   ATP + IDP <=> ADP + ITP  (cytosol)
   Genes: MAE_RS24705

21. ADPribose ribophosphohydrolase, EC 3.6.1.-, 3.6.1.13, 3.6.1.21
   H2O + ADPribose => AMP + 2 H+ + ribose-5-phosphate  (cytosol)
   Genes: MAE_RS23205 and MAE_RS13490 and MAE_RS08700

22. 2'-Deoxyadenosine 5'-diphosphate:oxidized-thioredoxin 2'-oxidoreductase, EC 1.17.4.1
   ADP + trdrd => H2O + dADP + trdox  (cytosol)
   Genes: MAE_RS18860 or MAE_RS18890

23. ATP:dAMP phosphotransferase, EC 2.7.4.11, 2.7.4.3
   ATP + H+ + dAMP <=> ADP + dADP  (cytosol)
   Genes: MAE_RS24935

24. ATP:dADP phosphotransferase, EC 2.7.4.6
   ATP + dADP <=> ADP + dATP  (cytosol)
   Genes: MAE_RS24705

25. ATP:sulfate adenylyltransferase, EC 2.7.7.4
   ATP + Sulfate <=> PPi + APS  (cytosol)
   Genes: MAE_RS07615

26. ATP:adenylylsulfate 3'-phosphotransferase, EC 2.7.1.25
   ATP + APS <=> ADP + 3-phosphoadenylylsulfate + H+  (cytosol)
   Genes: MAE_RS13570

27. ATP:GTP 3'-diphosphotransferase, EC 2.7.6.5
   ATP + GTP <=> AMP + 2 H+ + Guanosine 5'-triphosphate,3'-diphosphate  (cytosol)
   Genes: MAE_RS23130

28. ATP diphosphate-lyase (cyclizing; 3',5'-cyclic-AMP-forming), EC 4.6.1.1
   ATP => PPi + H+ + cAMP  (cytosol)
   Genes: (MAE_RS20935 and MAE_RS10140 and MAE_RS17760 and MAE_RS20945 and MAE_RS01735 and MAE_RS19025) or (MAE_RS20935 and MAE_RS10140 and MAE_RS17760 and MAE_RS20945 and MAE_RS01735 and MAE_RS19025)

29. Urea amidohydrolase, EC 3.5.1.5
   H2O + 2 H+ + Urea => CO2 + 2 NH3  (cytosol)
   Genes: (MAE_RS26775 and MAE_RS19595 and MAE_RS19600) or (MAE_RS10575 and MAE_RS02075 and MAE_RS18105 and MAE_RS17795)

30. IMP:NAD+ oxidoreductase, EC 1.1.1.205
   H2O + NAD + IMP <=> NADH + H+ + XMP  (cytosol)
   Genes: MAE_RS00445 and MAE_RS23840

31. Xanthosine-5'-phosphate:ammonia ligase (AMP-forming), EC 6.3.4.1, 6.3.5.2
   ATP + NH3 + XMP => PPi + AMP + 3 H+ + GMP  (cytosol)

32. ATP:GMP phosphotransferase, EC 2.7.4.8
   ATP + H+ + GMP <=> ADP + GDP  (cytosol)
   Genes: MAE_RS05230

33. 2'-Deoxyguanosine 5'-diphosphate:oxidized-thioredoxin 2'-oxidoreductase, EC 1.17.4.1
   GDP + trdrd => H2O + dGDP + trdox  (cytosol)
   Genes: MAE_RS18860 or MAE_RS18890

34. Deoxyadenosine aminohydrolase, EC 3.5.4.4
   H2O + H+ + Deoxyadenosine => NH3 + Deoxyinosine  (cytosol)
   Genes: MAE_RS21875

35. Adenosine aminohydrolase, EC 3.5.4.4
   H2O + H+ + Adenosine => NH3 + Inosine  (cytosol)
   Genes: MAE_RS21875

36. ATP:adenosine 5'-phosphotransferase, EC 2.7.1.20, 2.7.1.74
   ATP + Adenosine => ADP + AMP + H+  (cytosol)